Cardiolipin Biosynthesis CL(18:1(9Z)/20:3(11Z,14Z,17Z)/18:1(9Z)/20:2(11Z,14Z)) (SMP0215402, PW217095)

Organism: Homo sapiens
Category: Metabolite Pathway / Metabolic

Reactions among these elements
1. Dihydroxyacetone phosphate + NADH => Glycerol 3-phosphate + NAD; enzyme: Glycerol-3-phosphate dehydrogenase [NAD(+)], cytoplasmic (GPD1)
2. Oleoyl-CoA + Glycerol 3-phosphate => Coenzyme A + LysoPA(18:1(9Z)/0:0); enzyme: Glycerol-3-phosphate acyltransferase (GPAM), glycerol-3-phosphate acyltransferase

Proteins
Glycerol-3-phosphate dehydrogenase [NAD(+)], cytoplasmic (GPD1, P21695); 1-Acyl-sn-glycerol-3-phosphate acyltransferase epsilon (AGPAT5, Q9NUQ2); Phosphatidate cytidylyltransferase 2 (CDS2, O95674); CDP-diacylglycerol--glycerol-3-phosphate 3-phosphatidyltransferase, mitochondrial (PGS1, Q32NB8); Phosphatidylglycerophosphatase and protein-tyrosine phosphatase 1 (PTPMT1, Q8WUK0); Cardiolipin synthase (CRLS1, Q9UJA2); Glycerol-3-phosphate acyltransferase

Genes in the diagram
GPAM

Metabolites
Coenzyme A; Cytidine monophosphate; Cytidine triphosphate; Dihydroxyacetone phosphate; Eicosatrienoyl-CoA; Glycerol 3-phosphate; Hydrogen Ion; LysoPA(18:1(9Z)/0:0); NAD; NADH; Oleoyl-CoA; PG(16:0/16:0); Phosphate; Pyrophosphate; Water

Description
Cardiolipin (CL) is an important component of the inner mitochondrial membrane where it constitutes about 20% of the total lipid composition. It is essential for the optimal function of numerous enzymes that are involved in mitochondrial energy metabolism (Wikipedia). Cardiolipin biosynthesis occurs mainly in the mitochondria, but there also exists an alternative synthesis route for CDP-diacylglycerol that takes place in the endoplasmic reticulum. This second route may supplement this pathway. All membrane-localized enzymes are coloured dark green in the image. First, dihydroxyacetone phosphate (or glycerone phosphate) from glycolysis is used by the cytosolic enzyme glycerol-3-phosphate dehydrogenase [NAD(+)] to synthesize sn-glycerol 3-phosphate. Second, the mitochondrial outer membrane enzyme glycerol-3-phosphate acyltransferase esterifies an acyl-group to the sn-1 position of sn-glycerol 3-phosphate to form 1-acyl-sn-glycerol 3-phosphate (lysophosphatidic acid or LPA). Third, the enzyme 1-acyl-sn-glycerol-3-phosphate acyltransferase converts LPA into phosphatidic acid (PA or 1,2-diacyl-sn-glycerol 3-phosphate) by esterifying an acyl-group to the sn-2 position of the glycerol backbone. PA is then transferred to the inner mitochondrial membrane to continue cardiolipin synthesis. Fourth, magnesium-dependent phosphatidate cytidylyltransferase catalyzes the conversion of PA into CDP-diacylglycerol. Fifth, CDP-diacylglycerol--glycerol-3-phosphate 3-phosphatidyltransferase synthesizes phosphatidylglycerophosphate (PGP). Sixth, phosphatidylglycerophosphatase and protein-tyrosine phosphatase dephosphorylates PGP to form phosphatidylglycerol (PG). Last, cardiolipin synthase catalyzes the synthesis of cardiolipin by transferring a phosphatidyl group from a second CDP-diacylglycerol to PG. It requires a divalent metal cation cofactor.

References
PMID 16678169, PMID 21173190, PMID 22409430, PMID 16460752, PMID 24549054, PMID 7772607, PMID 14702039, PMID 17974005